FigS1_workspace (cristalzucsd/Achromobacter_xylosoxidans): Alternate Carbon Metabolism
Organism: Achromobacter
172 reactions and 174 genes.

1. Xylulokinase, EC 2.7.1.17
   D-Xylulose + ATP => H+ + D-Xylulose 5-phosphate + ADP  (cytosol)
   Genes: 222.273.peg.5512

2. L-ribulose-phosphate 4-epimerase, EC 5.1.3.4
   L-Ribulose 5-phosphate <=> D-Xylulose 5-phosphate  (cytosol)
   Genes: 222.273.peg.2420

3. Phosphopentomutase, EC 5.4.2, 5.4.2.2, 5.4.2.7
   Alpha-D-Ribose 1-phosphate <=> Alpha-D-Ribose 5-phosphate  (cytosol)
   Genes: 222.273.peg.4343 or 222.273.peg.5351

4. Ribose 5-phosphate phosphatase
   Alpha-D-Ribose 5-phosphate + H2O => D-Ribose + Phosphate  (cytosol)
   Genes: 222.273.peg.3441

5. Ribokinase, EC 2.7.1.15
   D-Ribose + ATP => Alpha-D-Ribose 5-phosphate + H+ + ADP  (cytosol)
   Genes: 222.273.peg.994

6. Arabinose-5-phosphate isomerase, EC 5.3.1.13
   D-Ribulose 5-phosphate <=> D-Arabinose 5-phosphate  (cytosol)
   Genes: 222.273.peg.5742

7. Aldehyde dehydrogenase (acetaldehyde, NADP), EC 1.2.1.-, 1.2.1.4, 1.2.1.5
   Nicotinamide adenine dinucleotide phosphate + H2O + Acetaldehyde => Acetate + 2 H+ + Nicotinamide adenine dinucleotide phosphate - reduced  (cytosol)
   Genes: 222.273.peg.4225 or 222.273.peg.444 or 222.273.peg.5278 or 222.273.peg.3091 or 222.273.peg.6042

8. L-rhamnose isomerase, EC 5.3.1.14
   L-Rhamnose <=> L-Rhamnulose  (cytosol)

9. Rhamnulokinase, EC 2.7.1.5
   ATP + L-Rhamnulose => H+ + ADP + L-Rhamnulose 1-phosphate  (cytosol)

10. Rhamnulose-1-phosphate aldolase, EC 4.1.2.19
   L-Rhamnulose 1-phosphate <=> Dihydroxyacetone phosphate + L-Lactaldehyde  (cytosol)
   Genes: 222.273.peg.4188

11. Tagatose-bisphosphate aldolase, EC 4.1.2.40
   D-Tagatose 1,6-biphosphate <=> Dihydroxyacetone phosphate + Glyceraldehyde 3-phosphate  (cytosol)
   Genes: 222.273.peg.4860

12. Glycerol-3-phosphate dehydrogenase (NADP), EC 1.1.1.94
   Glycerol 3-phosphate + Nicotinamide adenine dinucleotide phosphate <=> Dihydroxyacetone phosphate + H+ + Nicotinamide adenine dinucleotide phosphate - reduced  (cytosol)
   Genes: 222.273.peg.5693

13. L-fuculose 1-phosphate aldolase, EC 4.1.2.17
   L-Fuculose 1-phosphate <=> Dihydroxyacetone phosphate + L-Lactaldehyde  (cytosol)
   Genes: 222.273.peg.5663

14. Alkaline phosphatase, EC 3.1.3, 3.1.3.1, 3.1.3.2
   Dihydroxyacetone phosphate + H2O => Phosphate + Dihydroxyacetone  (cytosol)
   Genes: 222.273.peg.2524 or 222.273.peg.4402

15. Dihydroxyacetone phosphotransferase, EC 2.7.1.121
   Phosphoenolpyruvate + Dihydroxyacetone => Dihydroxyacetone phosphate + Pyruvate  (cytosol)
   Genes: 222.273.peg.2198

16. 2-dehydro-3-deoxy-6-phosphogalactonate aldolase, EC 4.1.2.21, 4.1.2.55
   2-Dehydro-3-deoxy-D-galactonate 6-phosphate <=> Glyceraldehyde 3-phosphate + Pyruvate  (cytosol)
   Genes: 222.273.peg.5492

17. Glyceraldehyde-3-phosphate phosphatase
   Glyceraldehyde 3-phosphate + H2O => D-Glyceraldehyde + Phosphate  (cytosol)
   Genes: 222.273.peg.3441

18. Alcohol dehydrogenase (glycerol), EC 1.1.1.21, 1.1.1.72
   D-Glyceraldehyde + H+ + Nicotinamide adenine dinucleotide - reduced <=> Nicotinamide adenine dinucleotide + Glycerol  (cytosol)
   Genes: 222.273.peg.4820

19. Glycerol kinase, EC 2.7.1.30
   ATP + Glycerol => H+ + Glycerol 3-phosphate + ADP  (cytosol)
   Genes: 222.273.peg.577 or 222.273.peg.3903

20. Glycerol-3-phosphatase, EC 3.1.3.2, 3.1.3.21
   Glycerol 3-phosphate + H2O => Phosphate + Glycerol  (cytosol)
   Genes: 222.273.peg.4402

21. Glycerol dehydrogenase, EC 1.1.1.6
   Nicotinamide adenine dinucleotide + Glycerol => H+ + Dihydroxyacetone + Nicotinamide adenine dinucleotide - reduced  (cytosol)
   Genes: 222.273.peg.4282

22. Methylisocitrate lyase, EC 4.1.3.30
   Methylisocitrate <=> Succinate + Pyruvate  (cytosol)
   Genes: 222.273.peg.1478 or 222.273.peg.1479

23. 2-dehydro-3-deoxy-D-arabinonate Aldolase
   2-dehydro-3-deoxy-D-arabinonate <=> Pyruvate + Glycolaldehyde  (cytosol)
   Genes: 222.273.peg.4477

24. 2-keto-3-deoxy-L-rhamnonate aldolase
   2-dehydro-3-deoxy-L-rhamnonate <=> L-Lactaldehyde + Pyruvate  (cytosol)
   Genes: 222.273.peg.4016

25. Lacaldehyde reductase (S-propane-1,2-diol forming), EC 1.1.1.77
   H+ + L-Lactaldehyde + Nicotinamide adenine dinucleotide - reduced <=> Nicotinamide adenine dinucleotide + (S)-Propane-1,2-diol  (cytosol)
   Genes: 222.273.peg.6042

26. Lactaldehyde dehydrogenase, EC 1.2.1.22
   Nicotinamide adenine dinucleotide + L-Lactaldehyde + H2O => 2 H+ + L-Lactate + Nicotinamide adenine dinucleotide - reduced  (cytosol)
   Genes: 222.273.peg.4583 or 222.273.peg.393 or 222.273.peg.394 or 222.273.peg.395 or 222.273.peg.1608 or 222.273.peg.2184 or 222.273.peg.5480 or 222.273.peg.6043

27. Lacaldehyde reductase (S-propane-1,2-diol forming)
   H+ + L-Lactaldehyde + Nicotinamide adenine dinucleotide phosphate - reduced => Nicotinamide adenine dinucleotide phosphate + (S)-Propane-1,2-diol  (cytosol)
   Genes: 222.273.peg.4820 or 222.273.peg.3134

28. Propanoyl-CoA: succinate CoA-transferase, EC 2.8.3.1
   Propanoyl-CoA + Succinate => Propionate (n-C3:0) + Succinyl-CoA  (cytosol)
   Genes: 222.273.peg.4714

29. Acetate-CoA ligase (ADP-forming), EC 6.2.1.13
   ATP + Propionate (n-C3:0) + Coenzyme A => ADP + Phosphate + Propanoyl-CoA  (cytosol)
   Genes: 222.273.peg.1435 or 222.273.peg.1431

30. Phosphate acetyltransferase, EC 2.3.1.222, 2.3.1.8
   Phosphate + Propanoyl-CoA => Propanoyl phosphate + Coenzyme A  (cytosol)
   Genes: 222.273.peg.2725 or 222.273.peg.4906

31. Propionate kinase, EC 2.7.2.15
   Propanoyl phosphate + ADP <=> ATP + Propionate (n-C3:0)  (cytosol)
   Genes: 222.273.peg.4908

32. 2-methylcitrate synthase, EC 2.3.3.5
   Propanoyl-CoA + H2O + Oxaloacetate => H+ + 2-Methylcitrate + Coenzyme A  (cytosol)
   Genes: 222.273.peg.1477

33. 2-methylcitrate dehydratase, EC 4.2.1.79
   2-Methylcitrate => Cis-2-Methylaconitate + H2O  (cytosol)
   Genes: 222.273.peg.1476

34. 2-methylisocitrate dehydratase, EC 4.2.1.99
   Cis-2-Methylaconitate + H2O <=> Methylisocitrate  (cytosol)
   Genes: 222.273.peg.1476 or 222.273.peg.5449 or 222.273.peg.5450

35. Propanoyl-CoA:NADP+ 2-oxidoreductase, EC 1.3.1.-, 1.3.1.84
   Propanoyl-CoA + Nicotinamide adenine dinucleotide phosphate <=> H+ + Nicotinamide adenine dinucleotide phosphate - reduced + Propenoyl-CoA  (cytosol)
   Genes: 222.273.peg.4820

36. D-mannonate hydrolyase, EC 4.2.1.8
   D-Mannonate => 2-Dehydro-3-deoxy-D-gluconate + H2O  (cytosol)
   Genes: 222.273.peg.551

37. 2-dehydro-3-deoxygluconokinase, EC 2.7.1.178, 2.7.1.45
   2-Dehydro-3-deoxy-D-gluconate + ATP => H+ + ADP + 2-Dehydro-3-deoxy-D-gluconate 6-phosphate  (cytosol)
   Genes: 222.273.peg.1039

38. Altronate hydrolase, EC 4.2.1.7
   D-Altronate => 2-Dehydro-3-deoxy-D-gluconate + H2O  (cytosol)
   Genes: 222.273.peg.2909

39. Phosphomannomutase, EC 5.4.2.8
   D-Mannose 1-phosphate <=> D-Mannose 6-phosphate  (cytosol)
   Genes: 222.273.peg.4343 or 222.273.peg.5351

40. Mannose-6-phosphate isomerase, EC 5.3.1.8
   D-Mannose 6-phosphate <=> D-Fructose 6-phosphate  (cytosol)
   Genes: 222.273.peg.2242 or 222.273.peg.4349

41. Sorbitol-6-phosphate dehydrogenase, EC 1.1.1.140
   Nicotinamide adenine dinucleotide + D-Sorbitol 6-phosphate <=> H+ + D-Fructose 6-phosphate + Nicotinamide adenine dinucleotide - reduced  (cytosol)
   Genes: 222.273.peg.4285

42. D-fructose 6-phosphate phosphatase
   H2O + D-Fructose 6-phosphate => D-Fructose + Phosphate  (cytosol)
   Genes: 222.273.peg.3441

43. Xylose isomerase, EC 5.3.1.5
   D-Glucose <=> D-Fructose  (cytosol)

44. Hexokinase (D-fructose:ATP), EC 2.7.1.1, 2.7.1.4
   D-Fructose + ATP => H+ + ADP + D-Fructose 6-phosphate  (cytosol)

45. Allulose 6-phosphate epimerase, EC 5.1.3, 5.1.3.-
   Allulose 6-phosphate <=> D-Fructose 6-phosphate  (cytosol)
   Genes: 222.273.peg.405

46. Mannose 6-phosphate phosphatase
   H2O + D-Mannose 6-phosphate => Phosphate + D-Mannose  (cytosol)
   Genes: 222.273.peg.3441

47. UDPglucose 4-epimerase, EC 5.1.3.2
   UDPglucose <=> UDPgalactose  (cytosol)
   Genes: 222.273.peg.4341 or 222.273.peg.5340 or 222.273.peg.5479 or 222.273.peg.5905

48. Cinnamate dioxygenase, EC 1.14.12.19
   H+ + O2 + Trans-Cinnamate + Nicotinamide adenine dinucleotide - reduced => Nicotinamide adenine dinucleotide + Cis-3-(3-carboxyethenyl)-3,5-cyclohexadiene-1,2-diol  (cytosol)
   Genes: 222.273.peg.1028 and 222.273.peg.628 and 222.273.peg.3010

49. 2,3-dihydroxycinnamate dehydrogenase, EC 1.3.1.87
   Nicotinamide adenine dinucleotide + Cis-3-(3-carboxyethenyl)-3,5-cyclohexadiene-1,2-diol => H+ + 2,3-dihydroxicinnamic acid + Nicotinamide adenine dinucleotide - reduced  (cytosol)
   Genes: 222.273.peg.5583

50. Galactitol-1-phosphate dehydrogenase, EC 1.1.1.251, 1.1.1.
   Nicotinamide adenine dinucleotide + Galactitol 1-phosphate <=> H+ + D-Tagatose 6-phosphate + Nicotinamide adenine dinucleotide - reduced  (cytosol)
   Genes: 222.273.peg.547

51. Mannonate oxidoreductase, EC 1.1.1.57
   Nicotinamide adenine dinucleotide + D-Mannonate <=> H+ + D-Fructuronate + Nicotinamide adenine dinucleotide - reduced  (cytosol)
   Genes: 222.273.peg.552 or 222.273.peg.5288

52. Glucuronate isomerase (D-glucuronate), EC 5.3.1.12
   D-Glucuronate <=> D-Fructuronate  (cytosol)

53. Phosphoglycolate phosphatase, EC 3.1.3.18
   2-Phosphoglycolate + H2O => Glycolate + Phosphate  (cytosol)
   Genes: 222.273.peg.404

54. Glycolate oxidase
   Glycolate + Ubiquinone-8 => Glyoxylate + Ubiquinol-8  (cytosol)
   Genes: 222.273.peg.1748 and 222.273.peg.1746 and 222.273.peg.1747

55. Glycolate oxidase
   Glycolate + 2-Demethylmenaquinone 8 => Glyoxylate + 2-Demethylmenaquinol 8  (cytosol)
   Genes: 222.273.peg.1748 and 222.273.peg.1746 and 222.273.peg.1747

56. 2,5-diketo-D-gluconate reductase (NADPH), EC 1.1.1, 1.1.1.215
   H+ + 2,5-diketo-D-gluconate + Nicotinamide adenine dinucleotide phosphate - reduced => Nicotinamide adenine dinucleotide phosphate + 5-Dehydro-D-gluconate  (cytosol)
   Genes: 222.273.peg.3682

57. L-idonate 5-dehydrogenase, EC 1.1.1.264, 1.1.1.366
   H+ + 5-Dehydro-D-gluconate + Nicotinamide adenine dinucleotide - reduced <=> L-Idonate + Nicotinamide adenine dinucleotide  (cytosol)
   Genes: 222.273.peg.547

58. L-indonate 5-dehydrogenase (NADP), EC 1.1.1.264
   H+ + 5-Dehydro-D-gluconate + Nicotinamide adenine dinucleotide phosphate - reduced => L-Idonate + Nicotinamide adenine dinucleotide phosphate  (cytosol)
   Genes: 222.273.peg.547

59. 5-dehydro-D-gluconate reductase, EC 1.1.1, 1.1.1.69
   H+ + 5-Dehydro-D-gluconate + Nicotinamide adenine dinucleotide phosphate - reduced => D-Gluconate + Nicotinamide adenine dinucleotide phosphate  (cytosol)
   Genes: 222.273.peg.72

60. Gluconokinase, EC 2.7.1.12
   ATP + D-Gluconate => H+ + ADP + 6-Phospho-D-gluconate  (cytosol)

61. Phosphogluconate phosphatase
   6-Phospho-D-gluconate + H2O => Phosphate + D-Gluconate  (cytosol)
   Genes: 222.273.peg.5107

62. 5-keto-D-gluconate 5-reductase
   Nicotinamide adenine dinucleotide + D-Gluconate <=> H+ + 5-Dehydro-D-gluconate + Nicotinamide adenine dinucleotide - reduced  (cytosol)
   Genes: 222.273.peg.72 or 222.273.peg.1215

63. Adenosine hydrolase, EC 3.2.2.1, 3.2.2.7, 3.2.2.8
   Adenosine + H2O => D-Ribose + Adenine  (cytosol)
   Genes: 222.273.peg.5584

64. Phosphoglucomutase, EC 5.4.2.2, 5.4.2.5, 5.4.2.8
   D-Glucose 1-phosphate <=> D-Glucose 6-phosphate  (cytosol)
   Genes: 222.273.peg.4343 or 222.273.peg.5351

65. Fructose-1-phosphate kinase, EC 2.7.1.56
   D-Fructose 1-phosphate + ATP => H+ + ADP + D-Fructose 1,6-bisphosphate  (cytosol)

66. Trehalose-phosphatase, EC 3.1.3.12
   H2O + Alpha,alpha'-Trehalose 6-phosphate => Phosphate + Trehalose  (cytosol)
   Genes: 222.273.peg.4908

67. 2,5-diketo-D-gluconate reductase
   H+ + 2,5-diketo-D-gluconate + Nicotinamide adenine dinucleotide phosphate - reduced => 2-Dehydro-L-gulonate + Nicotinamide adenine dinucleotide phosphate  (cytosol)
   Genes: 222.273.peg.5172 or 222.273.peg.2259

68. 2-dehydro-L-gulonate reductase (NADH)
   H+ + 2-Dehydro-L-gulonate + Nicotinamide adenine dinucleotide - reduced => L-Idonate + Nicotinamide adenine dinucleotide  (cytosol)
   Genes: 222.273.peg.3682

69. 2-dehydro-L-gulonate reductase (NADPH)
   H+ + 2-Dehydro-L-gulonate + Nicotinamide adenine dinucleotide phosphate - reduced => L-Idonate + Nicotinamide adenine dinucleotide phosphate  (cytosol)
   Genes: 222.273.peg.3682

70. 2-Dehydro-L-gulonate reductase to gluconate (NADH)
   H+ + 2-Dehydro-L-gulonate + Nicotinamide adenine dinucleotide - reduced => Nicotinamide adenine dinucleotide + D-Gluconate  (cytosol)
   Genes: 222.273.peg.3682

71. 2-Dehydro-L-gulonate reductase to gluconate (NADPH)
   H+ + 2-Dehydro-L-gulonate + Nicotinamide adenine dinucleotide phosphate - reduced => D-Gluconate + Nicotinamide adenine dinucleotide phosphate  (cytosol)
   Genes: 222.273.peg.3682

72. L-arabinose isomerase, EC 5.3.1.4, 5.3.1.5
   L-Arabinose <=> L-Ribulose  (cytosol)

73. L-ribulokinase (L-ribulose), EC 2.7.1.16
   ATP + L-Ribulose => H+ + ADP + L-Ribulose 5-phosphate  (cytosol)

74. 3-(3-hydroxy-phenyl)propionate hydroxylase, EC 1.14.13.127
   H+ + O2 + 3-(3-hydroxy-phenyl)propionate + Nicotinamide adenine dinucleotide - reduced => 3-(2,3-Dihydroxyphenyl)propanoate + Nicotinamide adenine dinucleotide + H2O  (cytosol)
   Genes: 222.273.peg.945

75. L-ascorbate 6-phosphate lactonase, EC 3.1.1, 3.1.1.-
   L-ascorbate-6-phosphate + H2O => 3-keto-L-gulonate-6-phosphate + H+  (cytosol)

76. 3-keto-L-gulonate 6-phosphate decarboxylase, EC 4.1.1.85
   3-keto-L-gulonate-6-phosphate + H+ => L-Xylulose 5-phosphate + CO2  (cytosol)

77. L-xylulose 5-phosphate 3-epimerase, EC 5.-.-.-, 5.1.3.22
   L-Xylulose 5-phosphate => L-Ribulose 5-phosphate  (cytosol)

78. 2-hydroxy-6-ketonona-2,4-dienedioic acid hydrolase, EC 3.7.1.14
   H2O + 2-Hydroxy-6-oxonona-2,4-diene-1,9-dioate => H+ + Succinate + 2-Oxopent-4-enoate  (cytosol)
   Genes: 222.273.peg.5608

79. 2-oxopent-4-enoate hydratase, EC 4.2.1.80
   H2O + 2-Oxopent-4-enoate => 4-Hydroxy-2-oxopentanoate  (cytosol)
   Genes: 222.273.peg.3008 or 222.273.peg.4015

80. 2-O-alpha-mannosyl-6-phosphate-D-glycerate hydrolase, EC 3.2.1.170
   2(alpha-D-Mannosyl-6-phosphate)-D-glycerate + H2O => (R)-Glycerate + D-Mannose 6-phosphate  (cytosol)
   Genes: 222.273.peg.5298

81. Tartronate semialdehyde reductase, EC 1.1.1, 1.1.1.60
   H+ + 2-Hydroxy-3-oxopropanoate + Nicotinamide adenine dinucleotide - reduced <=> Nicotinamide adenine dinucleotide + (R)-Glycerate  (cytosol)
   Genes: 222.273.peg.857

82. N-acetylmannosamine 6-phosphate epimerase, EC 5.1.3.9
   N-Acetyl-D-mannosamine 6-phosphate <=> N-Acetyl-D-glucosamine 6-phosphate  (cytosol)
   Genes: 222.273.peg.463

83. N-acetylglucosamine-6-phosphate deacetylase, EC 3.5.1.25
   N-Acetyl-D-glucosamine 6-phosphate + H2O => Acetate + D-Glucosamine 6-phosphate  (cytosol)

84. Glucosamine-6-phosphate deaminase, EC 3.5.99.6
   H2O + D-Glucosamine 6-phosphate => Ammonium + D-Fructose 6-phosphate  (cytosol)

85. Taurine dioxygenase, EC 1.14.11.17
   2-Oxoglutarate + O2 + Taurine => H+ + Sulfite + Aminoacetaldehyde + Succinate + CO2  (cytosol)
   Genes: 222.273.peg.6079

86. Maltodextrin glucosidase (maltotriose), EC 3.2.1.20
   H2O + Maltotriose => Maltose + D-Glucose  (cytosol)
   Genes: 222.273.peg.917

87. D-glucose O-acetyltransferase, EC 2.3.1.79
   Acetyl-CoA + D-Glucose <=> 6-Acetyl-D-glucose + Coenzyme A  (cytosol)
   Genes: 222.273.peg.3325

88. Amylomaltase (maltopentaose), EC 2.4.1.25
   Maltose + Maltopentaose => D-Glucose + Maltohexaose  (cytosol)
   Genes: 222.273.peg.2943

89. Maltodextrin glucosidase (maltohexaose), EC 3.2.1.20
   Maltohexaose + H2O => D-Glucose + Maltopentaose  (cytosol)
   Genes: 222.273.peg.917

90. Maltodextrin glucosidase (maltopentaose), EC 3.2.1.20, 3.2.1.74
   Maltopentaose + H2O => D-Glucose + Maltotetraose  (cytosol)
   Genes: 222.273.peg.917

91. Amylomaltase (maltotetraose), EC 2.4.1.25
   Maltose + Maltotetraose => D-Glucose + Maltopentaose  (cytosol)
   Genes: 222.273.peg.2943

92. Amylomaltase (maltohexaose), EC 2.4.1.25
   Maltose + Maltohexaose => D-Glucose + Maltoheptaose  (cytosol)
   Genes: 222.273.peg.2943

93. Maltodextrin glucosidase (maltoheptaose), EC 3.2.1.20
   H2O + Maltoheptaose => D-Glucose + Maltohexaose  (cytosol)
   Genes: 222.273.peg.917

94. Amylomaltase (maltotriose), EC 2.4.1.25
   Maltose + Maltotriose => D-Glucose + Maltotetraose  (cytosol)
   Genes: 222.273.peg.2943

95. Maltose O-acetyltransferase, EC 2.3.1.79
   Acetyl-CoA + Maltose <=> Acetyl-maltose + Coenzyme A  (cytosol)
   Genes: 222.273.peg.3325

96. N-Acetylneuraminate lyase, EC 4.1.3.3
   N-Acetylneuraminate => N-Acetyl-D-mannosamine + Pyruvate  (cytosol)
   Genes: 222.273.peg.4477

97. Phenylpropanoate Dioxygenase, EC 1.14.12.19
   H+ + O2 + Phenylpropanoate + Nicotinamide adenine dinucleotide - reduced => Nicotinamide adenine dinucleotide + Cis-3-(3-carboxyethyl)-3,5-cyclohexadiene-1,2-diol  (cytosol)
   Genes: 222.273.peg.1028 and 222.273.peg.628 and 222.273.peg.3010

98. 2,3-dihydroxyphenylpropionate dehydrogenase, EC 1.3.1.87
   Nicotinamide adenine dinucleotide + Cis-3-(3-carboxyethyl)-3,5-cyclohexadiene-1,2-diol => H+ + 3-(2,3-Dihydroxyphenyl)propanoate + Nicotinamide adenine dinucleotide - reduced  (cytosol)
   Genes: 222.273.peg.5583

99. 3-hydroxycinnamate hydroxylase, EC 1.14.13.127
   H+ + O2 + 3-hydroxycinnamic acid + Nicotinamide adenine dinucleotide - reduced => 2,3-dihydroxicinnamic acid + Nicotinamide adenine dinucleotide + H2O  (cytosol)
   Genes: 222.273.peg.945

100. Malate decarboxylating oxidoreductase (decarboxylating), EC 1.1.1.83
   Nicotinamide adenine dinucleotide + D-Malate => Pyruvate + Nicotinamide adenine dinucleotide - reduced + CO2  (cytosol)
   Genes: 222.273.peg.2039

101. UDPgalactose pyrophosphohydrolase, EC 3.6.1.45
   H2O + UDPgalactose => Alpha-D-Galactose 1-phosphate + 2 H+ + UMP  (periplasm)
   Genes: 222.273.peg.313

102. UDP-N-acetyl-D-glucosamine pyrophosphohydrolase (periplasm), EC 3.6.1.45
   H2O + UDP-N-acetyl-D-glucosamine => 2 H+ + N-Acetyl-D-glucosamine 1-phosphate + UMP  (periplasm)
   Genes: 222.273.peg.313

103. UDP-N-acetyl-D-galactosamine pyrophosphohydrolase (periplasm), EC 3.6.1.45
   H2O + UDP-N-acetyl-D-galactosamine => 2 H+ + N-Acetyl-D-galactosamine 1-phosphate + UMP  (periplasm)
   Genes: 222.273.peg.313

104. UDP-D-glucuronate pyrophosphohydrolase (periplasm)
   H2O + UDP-D-glucuronate => 2 H+ + D-Glucuronate 1-phosphate + UMP  (periplasm)
   Genes: 222.273.peg.313

105. Ribose 1-phosphokinase
   Alpha-D-Ribose 1-phosphate + ATP => H+ + D-Ribose 1,5-bisphosphate + ADP  (cytosol)

106. Ribose-1,5-bisphosphokinase, EC 2.7.4.23
   D-Ribose 1,5-bisphosphate + ATP => ADP + 5-Phospho-alpha-D-ribose 1-diphosphate  (cytosol)
   Genes: 222.273.peg.4876

107. 3-keto-L-gulonate kinase, EC 2.7.1.53
   ATP + 3-Dehydro-L-gulonate => 3-keto-L-gulonate-6-phosphate + H+ + ADP  (cytosol)
   Genes: 222.273.peg.577

108. Allose kinase, EC 2.7.1.55
   D-Allose + ATP => H+ + ADP + D-Allose 6-phosphate  (cytosol)
   Genes: 222.273.peg.933

109. Allose 6-phosphate isomerase, EC 5.3.1.6
   D-Allose 6-phosphate <=> Allulose 6-phosphate  (cytosol)
   Genes: 222.273.peg.1932

110. Propane-1,2-diol:NADP+ 1-oxidoreductase, EC 1.1.1
   H+ + Nicotinamide adenine dinucleotide phosphate - reduced + D-Lactaldehyde => (R)-Propane-1,2-diol + Nicotinamide adenine dinucleotide phosphate  (cytosol)
   Genes: 222.273.peg.4225

111. Galactarate dehydratase, EC 4.2.1.42
   D-Galactarate => 5-Dehydro-4-deoxy-D-glucarate + H2O  (cytosol)
   Genes: 222.273.peg.2909

112. 5-dehydro-4-deoxyglucarate aldolase, EC 4.1.2.20
   5-Dehydro-4-deoxy-D-glucarate => 2-Hydroxy-3-oxopropanoate + Pyruvate  (cytosol)
   Genes: 222.273.peg.3998

113. Hydroxypyruvate isomerase, EC 5.3.1.22
   Hydroxypyruvate <=> 2-Hydroxy-3-oxopropanoate  (cytosol)
   Genes: 222.273.peg.5651 or 222.273.peg.5652

114. Methylmalonyl-CoA decarboxylase, EC 4.1.1.41, 4.1.1.9
   H+ + (S)-Methylmalonyl-CoA => Propanoyl-CoA + CO2  (cytosol)
   Genes: 222.273.peg.4654

115. 2,5-diketo-D-gluconate reductase (NADH)
   H+ + 2,5-diketo-D-gluconate + Nicotinamide adenine dinucleotide - reduced => Nicotinamide adenine dinucleotide + 5-Dehydro-D-gluconate  (cytosol)
   Genes: 222.273.peg.3682

116. Glycerol 2-phosphate phosphatase (periplasmic), EC 3.1.3.19
   H2O + Glycerol 2-phosphate => Glycerol + Phosphate  (periplasm)
   Genes: 222.273.peg.1661

117. UDPglucose pyrophosphohydrolase, EC 3.6.1.45, 3.6.1.8, 3.6.1.9
   H2O + UDPglucose => 2 H+ + D-Glucose 1-phosphate + UMP  (periplasm)
   Genes: 222.273.peg.2637

118. Aldehyde dehydrogenase (propanal, NADP)
   Nicotinamide adenine dinucleotide phosphate + H2O + Propanal => 2 H+ + Propionate (n-C3:0) + Nicotinamide adenine dinucleotide phosphate - reduced  (cytosol)
   Genes: 222.273.peg.4225 or 222.273.peg.5278 or 222.273.peg.393 or 222.273.peg.394 or 222.273.peg.395 or 222.273.peg.1608 or 222.273.peg.2184 or 222.273.peg.2482 or 222.273.peg.5480 or 222.273.peg.6043

119. Galactonate dehydratase, EC 4.2.1.140, 4.2.1.6
   D-Galactonate => H2O + 2-Dehydro-3-deoxy-D-galactonate  (cytosol)
   Genes: 222.273.peg.5493

120. 2-dehydro-3-deoxygalactonokinase, EC 2.7.1.178, 2.7.1.58
   ATP + 2-Dehydro-3-deoxy-D-galactonate => H+ + ADP + 2-Dehydro-3-deoxy-D-galactonate 6-phosphate  (cytosol)
   Genes: 222.273.peg.5491

121. 2 deoxyglucose 6 phosphatase, EC 3.1.3.68
   2 Deoxy D glucose 6 phosphate + H2O => Phosphate + 2 Deoxy D glucose  (cytosol)
   Genes: 222.273.peg.3441

122. 2-Oxobutanoate formate lyase, EC 2.3.1, 2.3.1.54
   2-Oxobutanoate + Coenzyme A => Propanoyl-CoA + Formate  (cytosol)

123. Formyl-CoA Transferase, EC 2.8.3.16
   Oxalate + Formyl-CoA(4-) <=> Oxalyl-CoA + Formate  (cytosol)
   Genes: 222.273.peg.466

124. Oxalyl-CoA decarboxylase, EC 4.1.1.8
   H+ + Oxalyl-CoA => Formyl-CoA(4-) + CO2  (cytosol)
   Genes: 222.273.peg.900

125. 6-phospho-beta-glucosidase
   6-Phospho-beta-D-glucosyl-(1,4)-D-glucose + H2O => D-Glucose + D-Glucose 6-phosphate  (cytosol)

126. D(-)-tartrate dehydratase, EC 4.2.1.81
   D-tartrate => H2O + Oxaloacetate  (cytosol)
   Genes: 222.273.peg.967

127. L-galactonate oxidoreductase, EC 1.1.1.
   Nicotinamide adenine dinucleotide + L-Galactonate => H+ + D-Tagaturonate + Nicotinamide adenine dinucleotide - reduced  (cytosol)
   Genes: 222.273.peg.4820 or 222.273.peg.547 or 222.273.peg.3134

128. L-xylulokinase, EC 2.7.1.53
   ATP + L-Xylulose => H+ + L-Xylulose 5-phosphate + ADP  (cytosol)
   Genes: 222.273.peg.577

129. 3,5-cyclic-nucleotide phosphodiesterase
   Cyclic diguanosine monophosphate + H2O => H+ + 5-Phosphoguanylyl(3->5)guanosine  (cytosol)
   Genes: 222.273.peg.5412 or 222.273.peg.2398 or 222.273.peg.5120 or 222.273.peg.616

130. Aldehyde dehydrogenase (phenylacetaldehyde, NAD), EC 1.2.1.39, 1.2.1.5
   Nicotinamide adenine dinucleotide + Phenylacetaldehyde + H2O <=> 2 H+ + Phenylacetic acid + Nicotinamide adenine dinucleotide - reduced  (cytosol)
   Genes: 222.273.peg.2048

131. Phenylacetate-CoA ligase, EC 6.2.1.30
   Phenylacetic acid + ATP + Coenzyme A => Phenylacetyl-CoA + Diphosphate + AMP  (cytosol)
   Genes: 222.273.peg.1611

132. Phenylacetyl-CoA thioesterase
   Phenylacetyl-CoA + H2O => H+ + Phenylacetic acid + Coenzyme A  (cytosol)
   Genes: 222.273.peg.1610

133. Ring 1,2-phenylacetyl-CoA epoxidase (NADPH)
   H+ + Phenylacetyl-CoA + O2 + Nicotinamide adenine dinucleotide phosphate - reduced => Nicotinamide adenine dinucleotide phosphate + H2O + Ring 1,2-epoxyphenylacetyl-CoA  (cytosol)
   Genes: 222.273.peg.1603

134. Ring 1,2-epoxyphenylacetyl-CoA isomerase (oxepin-CoA forming)
   Ring 1,2-epoxyphenylacetyl-CoA <=> 2-oxepin-2(3H)-ylideneacetyl-CoA  (cytosol)
   Genes: 222.273.peg.1609

135. Oxepin-CoA hydrolase/ 3-oxo-5,6-dehydrosuberyl-CoA semialdehyde dehydrogenase (NADP+)
   Nicotinamide adenine dinucleotide phosphate + 2 H2O + 2-oxepin-2(3H)-ylideneacetyl-CoA => 2 H+ + 3-oxo-5,6-dehydrosuberyl-CoA + Nicotinamide adenine dinucleotide phosphate - reduced  (cytosol)
   Genes: 222.273.peg.4337

136. 3-oxo-5,6-dehydrosuberyl-CoA thiolase, EC 2.3.1.223
   3-oxo-5,6-dehydrosuberyl-CoA + Coenzyme A => Acetyl-CoA + 2,3-dehydroadipyl-CoA  (cytosol)
   Genes: 222.273.peg.1609 and 222.273.peg.3978

137. 2,3-dehydroadipyl-CoA hydratase, EC 4.2.1.17
   H2O + 2,3-dehydroadipyl-CoA <=> (3S)-3-Hydroxyadipyl-CoA  (cytosol)
   Genes: 222.273.peg.461 or 222.273.peg.462 or 222.273.peg.619 or 222.273.peg.966 or 222.273.peg.989 or 222.273.peg.2407 or 222.273.peg.3063 or 222.273.peg.3516 or 222.273.peg.3725 or 222.273.peg.3857 or 222.273.peg.4368 or 222.273.peg.4386 or 222.273.peg.4817

138. 3-hydroxyadipyl-CoA dehydrogenase (NAD+), EC 1.1.1.157, 1.1.1.35
   Nicotinamide adenine dinucleotide + (3S)-3-Hydroxyadipyl-CoA <=> H+ + 3-Oxoadipyl-CoA + Nicotinamide adenine dinucleotide - reduced  (cytosol)
   Genes: 222.273.peg.4284 or 222.273.peg.5600 or 222.273.peg.467 or 222.273.peg.2393 or 222.273.peg.4370 or 222.273.peg.4706

139. 3-oxoadipyl-CoA thiolase, EC 2.3.1.16, 2.3.1.174
   3-Oxoadipyl-CoA + Coenzyme A => Acetyl-CoA + Succinyl-CoA  (cytosol)
   Genes: 222.273.peg.125 or 222.273.peg.2440 or 222.273.peg.3517 or 222.273.peg.3850 or 222.273.peg.4142 or 222.273.peg.4149 or 222.273.peg.4367 or 222.273.peg.4371 or 222.273.peg.4657 or 222.273.peg.3978

140. Acetyl-CoA:acetoacetyl-CoA transferase, EC 2.8.3.8, 2.8.3.9
   Acetyl-CoA + Acetoacetate => Acetate + Acetoacetyl-CoA  (cytosol)
   Genes: 222.273.peg.1443 and 222.273.peg.1444

141. Acetyl-CoA:butyrate-CoA transferase, EC 2.8.3.8
   Acetyl-CoA + Butyrate (n-C4:0) => Acetate + Butanoyl-CoA  (cytosol)
   Genes: 222.273.peg.1443 and 222.273.peg.1444

142. Acetyl-CoA:hexanoate-CoA transferase, EC 2.8.3.8
   Acetyl-CoA + Hexanoate (n-C6:0) => Acetate + Hexanoyl-CoA (n-C6:0CoA)  (cytosol)
   Genes: 222.273.peg.1443 and 222.273.peg.1444

143. D-xylonate dehydratase
   D-Xylonate <=> H2O + 2-dehydro-3-deoxy-D-arabinonate  (cytosol)
   Genes: 222.273.peg.867

144. 1-O-Methyl-Beta-D-glucuronidase
   1-O-methyl-Beta-D-glucuronate + H2O => D-Glucuronate + Methanol  (cytosol)

145. Myo-Inositol:oxygen oxidoreductase, EC 1.13.99.1
   O2 + Myo-Inositol <=> H+ + D-Glucuronate + H2O  (cytosol)

146. 1,3-propanediol dehydrogenase
   H+ + 3-Hydroxypropanal + Nicotinamide adenine dinucleotide phosphate - reduced <=> 1,3-Propanediol + Nicotinamide adenine dinucleotide phosphate  (cytosol)
   Genes: 222.273.peg.4419 or 222.273.peg.4594

147. Glycerol-2-phosphate phosphatase, EC 3.1.3.19
   Glycerol 2-phosphate + H2O => Phosphate + Glycerol  (cytosol)
   Genes: 222.273.peg.4434

148. 2-hydroxyethyldisulfide reductase
   2 Reduced glutathione + 2-hydroxyethyldisulfide => 2 Mercaptoethanol + Oxidized glutathione  (cytosol)
   Genes: 222.273.peg.2701

149. 7-?-hydroxysteroid dehydrogenase
   Nicotinamide adenine dinucleotide + Cholate c => H+ + 3?,12?-dihydroxy-7-oxo-5?-cholan-24-oate + Nicotinamide adenine dinucleotide - reduced  (cytosol)
   Genes: 222.273.peg.5583

150. Phenylhydantoinase
   Phenylhydantoin + H2O => Phenylureidoacetic acid  (cytosol)
   Genes: 222.273.peg.5440

151. Hydroxyphenylacetyl-CoA thioesterase
   3,4-dihydroxyphenylacetyl-CoA + H2O => H+ + 3-4-Dihydroxyphenylacetate + Coenzyme A  (cytosol)
   Genes: 222.273.peg.1610

152. Chito-oligosaccharide mono-deacetylase
   Diacetylchitobiose-6-phosphate + H2O => Acetate + N-monoacetylchitobiose 6'-phosphate  (cytosol)
   Genes: 222.273.peg.1495 or 222.273.peg.5852

153. NADPH-dependent curcumin reductase
   H+ + Curcumin + Nicotinamide adenine dinucleotide phosphate - reduced => Nicotinamide adenine dinucleotide phosphate + Dihydrocurcumin  (cytosol)
   Genes: 222.273.peg.3337

154. NADPH-dependent dihydrocurcumin reductase
   H+ + Nicotinamide adenine dinucleotide phosphate - reduced + Dihydrocurcumin => Nicotinamide adenine dinucleotide phosphate + Tetrahydrocurcumin  (cytosol)
   Genes: 222.273.peg.3337

155. Erythrose-4-phosphate phosphatase
   D-Erythrose 4-phosphate + H2O => Phosphate + D-erythrose  (cytosol)
   Genes: 222.273.peg.3441

156. Ribulose-5-Phosphate Phosphatase
   D-Ribulose 5-phosphate + H2O => D-Ribulose + Phosphate  (cytosol)
   Genes: 222.273.peg.3441

157. 3-sulfolactaldehyde reductase
   Sulpholactaldehyde + H+ + Nicotinamide adenine dinucleotide - reduced => Nicotinamide adenine dinucleotide + 2,3-Dihydroxypropane-1-sulfonate  (cytosol)
   Genes: 222.273.peg.2679

158. 3-phosphohydroxypyruvate phosphatase
   H2O + 3-Phosphohydroxypyruvate => Phosphate + Hydroxypyruvate  (cytosol)
   Genes: 222.273.peg.1597

159. Hydroxypyruvate reductase (NADPH), EC 1.1.1, 1.1.1.79, 1.1.1.81
   H+ + Hydroxypyruvate + Nicotinamide adenine dinucleotide phosphate - reduced => Nicotinamide adenine dinucleotide phosphate + (R)-Glycerate  (cytosol)
   Genes: 222.273.peg.27 or 222.273.peg.410 or 222.273.peg.504 or 222.273.peg.520 or 222.273.peg.854 or 222.273.peg.2355 or 222.273.peg.2362 or 222.273.peg.2363 or 222.273.peg.3081 or 222.273.peg.3682 or 222.273.peg.4005 or 222.273.peg.4060

160. Hydroxypyruvate reductase (NADH), EC 1.1.1.26, 1.1.1.29, 1.1.1.81
   H+ + Hydroxypyruvate + Nicotinamide adenine dinucleotide - reduced => Nicotinamide adenine dinucleotide + (R)-Glycerate  (cytosol)
   Genes: 222.273.peg.27 or 222.273.peg.410 or 222.273.peg.504 or 222.273.peg.520 or 222.273.peg.854 or 222.273.peg.2355 or 222.273.peg.2362 or 222.273.peg.2363 or 222.273.peg.3081 or 222.273.peg.3682 or 222.273.peg.4005 or 222.273.peg.4060

161. L-rhamnonate dehydratase
   L-rhamnonate <=> 2-dehydro-3-deoxy-L-rhamnonate + H2O  (cytosol)
   Genes: 222.273.peg.4587

162. ?-D-ribose 1-methylphosphonate 5-triphosphate synthase
   Methylphosphonic acid + ATP => ?-D-ribose-1-methylphosphonate-5-triphosphate + Adenine  (cytosol)
   Genes: 222.273.peg.4870

163. RPnTP hydrolase
   ?-D-ribose-1-methylphosphonate-5-triphosphate + H2O => H+ + ?-D-ribose-1-methylphosphonate 5-phosphate + Diphosphate  (cytosol)
   Genes: 222.273.peg.4866

164. Carbon-phosphorous lyase
   ?-D-ribose-1-methylphosphonate 5-phosphate => 5-phospho-?-D-ribose 1,2-cyclic phosphate + Methane  (cytosol)
   Genes: 222.273.peg.4869

165. D-fructose 1-phosphate phosphatase
   D-Fructose 1-phosphate + H2O => D-Fructose + Phosphate  (cytosol)
   Genes: 222.273.peg.3441

166. 3-Hydroxypropanal Dehydrogenase
   Nicotinamide adenine dinucleotide + 3-Hydroxypropanal + H2O => 2 H+ + Nicotinamide adenine dinucleotide - reduced + 3-Hydroxypropanoate  (cytosol)
   Genes: 222.273.peg.2184

167. 2-hydroxycyclohepta-1,4,6-triene-1-carboxyl-CoA thioesterase
   2-hydroxycyclohepta-1,4,6-triene-1-carboxyl-CoA + H2O => 2-hydroxycyclohepta-1,4,6-triene-1-carboxylate + Coenzyme A  (cytosol)
   Genes: 222.273.peg.1466

168. 2-hydroxy-6-ketononotrienedioate hydrolase, EC 3.7.1.14
   H2O + 2-hydroxy-6-ketononatrienedioate => H+ + Fumarate + 2-Oxopent-4-enoate  (cytosol)

169. Gamma-glutamyl-gamma-aminobutyric acid hydrolase, EC 3.5.1.94
   Gamma-glutamyl-gamma aminobutyric acid + H2O => L-Glutamate + 4-Aminobutanoate  (cytosol)

170. Gamma glutamyl putrescine synthase, EC 6.3.1.11
   ATP + L-Glutamate + Putrescine => H+ + ADP + Phosphate + Gamma-glutamyl-putrescine  (cytosol)
   Genes: 222.273.peg.6044

171. Gamma glutamyl putrescine oxidase
   O2 + Gamma-glutamyl-putrescine + H2O => Ammonium + Hydrogen peroxide + Gamma-glutamyl-gamma-butyraldehyde  (cytosol)
   Genes: 222.273.peg.4578

172. Gamma-glutamyl-gamma aminobutyric acid dehydrogenase, EC 1.2.1.-
   Nicotinamide adenine dinucleotide phosphate + H2O + Gamma-glutamyl-gamma-butyraldehyde <=> Gamma-glutamyl-gamma aminobutyric acid + 2 H+ + Nicotinamide adenine dinucleotide phosphate - reduced  (cytosol)
   Genes: 222.273.peg.4583 or 222.273.peg.393 or 222.273.peg.394 or 222.273.peg.395 or 222.273.peg.1608 or 222.273.peg.2184 or 222.273.peg.5480 or 222.273.peg.6043